817.0 (lanl/friendlyNets): Pyruvate metabolism
Organism: Bacteroides fragilis
7 reactions and 7 genes.
The model file names no subsystems; reactions are grouped by the subsystem or pathway that their identifiers have in BiGG, VMH, KEGG or MetaCyc, so a group may be only a fragment of its pathway.

reaction | equation | compartment | EC | gene rule | PMID
oxaloacetate carboxy-lyase (pyruvate-forming) | Oxaloacetate + H+ => CO2 + Pyruvate | cytosol | 1.1.1.38, 1.1.1.40, 4.1.1.112 | WP_005785564.1 or WP_005789543.1 | -
(R)-Lactate:NAD+ oxidoreductase | NAD + D-Lactate <=> NADH + Pyruvate + H+ | cytosol | 1.1.1.28 | WP_032577872.1 | -
ATP:pyruvate,phosphate phosphotransferase | ATP + Phosphate + Pyruvate => PPi + AMP + Phosphoenolpyruvate + 2 H+ | cytosol | 2.7.9.1 | WP_005788068.1 | -
Acetyl-CoA:formate C-acetyltransferase | Acetyl-CoA + Formate => CoA + Pyruvate | cytosol | 2.3.1.54 | WP_005786073.1 | -
(R)-S-Lactoylglutathione methylglyoxal-lyase (isomerizing) | (R)-S-Lactoylglutathione <=> GSH + 2-Oxopropanal | cytosol | 4.4.1.5 | WP_005786184.1 | -
acetyl-CoA:glyoxylate C-acetyltransferase (thioester-hydrolysing, carboxymethyl-forming) | H2O + Acetyl-CoA + Glyoxalate => CoA + H+ + L-Malate | cytosol | 2.3.3.9, 4.1.3.2 | - | -
(S)-Malate:NADP+ oxidoreductase(oxaloacetate-decarboxylating) | NADP + L-Malate => NADPH + CO2 + Pyruvate | cytosol | 1.1.1.40 | WP_005790429.1 | -